Biosynthesis of amino acids - Peribacillus psychrosaccharolyticus
KEGG pathway ppsr01230
Organism: Peribacillus psychrosaccharolyticus (Prokaryotes > Bacteria > Bacilli > Peribacillus)
The steps and any description are KEGG's general ones. This genome's genes are matched to them by orthology.
Class: Pathway map

This map presents a modular architecture of the biosynthesis pathways of twenty amino acids, which may be viewed as consisting of the core part and its extensions. The core part is the KEGG module for conversion of three-carbon compounds from glyceraldehyde-3P to pyruvate, together with the pathways around serine and glycine. This KEGG module is the most conserved one in the KEGG MODULE database and is found in almost all the completely sequenced genomes. The extensions are the pathways containing the reaction modules RM001, RM033, RM032, and RM002 for biosynthesis of branched-chain amino acids (left) and basic amino acids (bottom), and the pathways for biosynthesis of histidine and aromatic amino acids (top right). It is interesting to note that the so-called essential amino acids that cannot be synthesized in human and other organisms generally appear in these extensions. Furthermore, the bottom extension of basic amino acids appears to be most divergent containing multiple pathways for lysine biosynthesis and multiple gene sets for arginine biosynthesis.

Valine/isoleucine biosynthesis, pyruvate => valine / 2-oxobutanoate => isoleucine (module M00019, complete in this genome):
1. Pyruvate => (S)-2-Acetolactate. (S)-2-Acetolactate + CO2 <=> 2 Pyruvate (R00226, EC 2.2.1.6). Catalysed by acetolactate synthase I/II/III large subunit: ilvB (I6J18_18950); acetolactate synthase I/III small subunit: ilvN (I6J18_18955).
2. (S)-2-Acetolactate <=> 3-Hydroxy-3-methyl-2-oxobutanoic acid (R05071, EC 1.1.1.86). Catalysed by ketol-acid reductoisomerase: ilvC (I6J18_18960).
3. 3-Hydroxy-3-methyl-2-oxobutanoic acid => (R)-2,3-Dihydroxy-3-methylbutanoate. (R)-2,3-Dihydroxy-3-methylbutanoate + NADP+ <=> 3-Hydroxy-3-methyl-2-oxobutanoic acid + NADPH + H+ (R04440, EC 1.1.1.86). Catalysed by ketol-acid reductoisomerase: ilvC.
- Alternative to steps 2-3: (S)-2-Acetolactate => (R)-2,3-Dihydroxy-3-methylbutanoate. (R)-2,3-Dihydroxy-3-methylbutanoate + NADP+ <=> (S)-2-Acetolactate + NADPH + H+ (R04439, EC 1.1.1.86). Catalysed by ketol-acid reductoisomerase: ilvC.
4. (R)-2,3-Dihydroxy-3-methylbutanoate => 3-Methyl-2-oxobutanoic acid. (R)-2,3-Dihydroxy-3-methylbutanoate <=> 3-Methyl-2-oxobutanoic acid + H2O (R04441, EC 4.2.1.9). Catalysed by dihydroxy-acid dehydratase: ilvD (I6J18_22140).
5. 3-Methyl-2-oxobutanoic acid <=> L-Valine. L-Valine + 2-Oxoglutarate <=> 3-Methyl-2-oxobutanoic acid + L-Glutamate (R01214, EC 2.6.1.42). Catalysed by branched-chain amino acid aminotransferase: I6J18_03805.
6. New starting compound: 2-Oxobutanoate => (S)-2-Aceto-2-hydroxybutanoate. Pyruvate + 2-Oxobutanoate <=> (S)-2-Aceto-2-hydroxybutanoate + CO2 (R08648, EC 2.2.1.6). Catalysed by acetolactate synthase I/II/III large subunit: ilvB; acetolactate synthase I/III small subunit: ilvN.
7. (S)-2-Aceto-2-hydroxybutanoate <=> (R)-3-Hydroxy-3-methyl-2-oxopentanoate (R05069, EC 1.1.1.86). Catalysed by ketol-acid reductoisomerase: ilvC.
8. (R)-3-Hydroxy-3-methyl-2-oxopentanoate => (R)-2,3-Dihydroxy-3-methylpentanoate. (R)-2,3-Dihydroxy-3-methylpentanoate + NADP+ <=> (R)-3-Hydroxy-3-methyl-2-oxopentanoate + NADPH + H+ (R05068, EC 1.1.1.86). Catalysed by ketol-acid reductoisomerase: ilvC.
9. (R)-2,3-Dihydroxy-3-methylpentanoate => (S)-3-Methyl-2-oxopentanoic acid. (R)-2,3-Dihydroxy-3-methylpentanoate <=> (S)-3-Methyl-2-oxopentanoic acid + H2O (R05070, EC 4.2.1.9). Catalysed by dihydroxy-acid dehydratase: ilvD.
10. (S)-3-Methyl-2-oxopentanoic acid <=> L-Isoleucine. L-Isoleucine + 2-Oxoglutarate <=> (S)-3-Methyl-2-oxopentanoic acid + L-Glutamate (R02199, EC 2.6.1.42). Catalysed by branched-chain amino acid aminotransferase: I6J18_03805.

Lysine biosynthesis, acetyl-DAP pathway, aspartate => lysine (module M00525, complete in this genome):
1. L-Aspartate => 4-Phospho-L-aspartate. ATP + L-Aspartate <=> ADP + 4-Phospho-L-aspartate (R00480, EC 2.7.2.4). Catalysed by aspartate kinase: dapG (I6J18_06335), I6J18_11830, I6J18_18825.
2. 4-Phospho-L-aspartate => L-Aspartate 4-semialdehyde. L-Aspartate 4-semialdehyde + Orthophosphate + NADP+ <=> 4-Phospho-L-aspartate + NADPH + H+ (R02291, EC 1.2.1.11). Catalysed by aspartate-semialdehyde dehydrogenase: asd (I6J18_06340).
3. L-Aspartate 4-semialdehyde => (2S,4S)-4-Hydroxy-2,3,4,5-tetrahydrodipicolinate. L-Aspartate 4-semialdehyde + Pyruvate <=> (2S,4S)-4-Hydroxy-2,3,4,5-tetrahydrodipicolinate + H2O (R10147, EC 4.3.3.7). Catalysed by 4-hydroxy-tetrahydrodipicolinate synthase: dapA (I6J18_06330).
4. (2S,4S)-4-Hydroxy-2,3,4,5-tetrahydrodipicolinate => 2,3,4,5-Tetrahydrodipicolinate. 2,3,4,5-Tetrahydrodipicolinate + NAD+ + H2O <=> (2S,4S)-4-Hydroxy-2,3,4,5-tetrahydrodipicolinate + NADH + H+ (R04198, EC 1.17.1.8). Catalysed by 4-hydroxy-tetrahydrodipicolinate reductase: I6J18_21745. Alternatively: 2,3,4,5-Tetrahydrodipicolinate + NADP+ + H2O <=> (2S,4S)-4-Hydroxy-2,3,4,5-tetrahydrodipicolinate + NADPH + H+ (R04199, EC 1.17.1.8). Catalysed by 4-hydroxy-tetrahydrodipicolinate reductase: I6J18_21745.
5. 2,3,4,5-Tetrahydrodipicolinate => N-Acetyl-L-2-amino-6-oxopimelate. 2,3,4,5-Tetrahydrodipicolinate + Acetyl-CoA + H2O <=> N-Acetyl-L-2-amino-6-oxopimelate + CoA (R04364, EC 2.3.1.89). Catalysed by tetrahydrodipicolinate N-acetyltransferase: dapD (I6J18_07535).
6. N-Acetyl-L-2-amino-6-oxopimelate => N6-Acetyl-LL-2,6-diaminoheptanedioate. N6-Acetyl-LL-2,6-diaminoheptanedioate + 2-Oxoglutarate <=> N-Acetyl-L-2-amino-6-oxopimelate + L-Glutamate (R04467, EC 2.6.1.-). Catalysed by aminotransferase: I6J18_07630.
7. N6-Acetyl-LL-2,6-diaminoheptanedioate => LL-2,6-Diaminoheptanedioate. N6-Acetyl-LL-2,6-diaminoheptanedioate + H2O <=> Acetate + LL-2,6-Diaminoheptanedioate (R02733, EC 3.5.1.47). Catalysed by N-acetyldiaminopimelate deacetylase: I6J18_07530.
8. LL-2,6-Diaminoheptanedioate <=> meso-2,6-Diaminoheptanedioate (R02735, EC 5.1.1.7). Catalysed by diaminopimelate epimerase: I6J18_22520.
9. meso-2,6-Diaminoheptanedioate => L-Lysine. meso-2,6-Diaminoheptanedioate <=> L-Lysine + CO2 (R00451, EC 4.1.1.20). Catalysed by diaminopimelate decarboxylase: lysA (I6J18_21365).

Histidine biosynthesis, PRPP => histidine (module M00026, complete in this genome):
1. 5-Phospho-alpha-D-ribose 1-diphosphate => 1-(5-Phospho-D-ribosyl)-ATP. 1-(5-Phospho-D-ribosyl)-ATP + Diphosphate <=> ATP + 5-Phospho-alpha-D-ribose 1-diphosphate (R01071, EC 2.4.2.17). Catalysed by ATP phosphoribosyltransferase: I6J18_16365; ATP phosphoribosyltransferase regulatory subunit: I6J18_16360.
2. 1-(5-Phospho-D-ribosyl)-ATP => Phosphoribosyl-AMP. 1-(5-Phospho-D-ribosyl)-ATP + H2O <=> Phosphoribosyl-AMP + Diphosphate (R04035, EC 3.6.1.31). Catalysed by phosphoribosyl-AMP cyclohydrolase / phosphoribosyl-ATP pyrophosphohydrolase: I6J18_16395.
3. Phosphoribosyl-AMP => 5-(5-Phospho-D-ribosylaminoformimino)-1-(5-phosphoribosyl)-imidazole-4-carboxamide. Phosphoribosyl-AMP + H2O <=> 5-(5-Phospho-D-ribosylaminoformimino)-1-(5-phosphoribosyl)-imidazole-4-carboxamide (R04037, EC 3.5.4.19). Catalysed by phosphoribosyl-AMP cyclohydrolase / phosphoribosyl-ATP pyrophosphohydrolase: I6J18_16395.
4. 5-(5-Phospho-D-ribosylaminoformimino)-1-(5-phosphoribosyl)-imidazole-4-carboxamide <=> N-(5'-Phospho-D-1'-ribulosylformimino)-5-amino-1-(5''-phospho-D-ribosyl)-4-imidazolecarboxamide (R04640, EC 5.3.1.16). Catalysed by phosphoribosylformimino-5-aminoimidazole carboxamide ribotide isomerase: hisA (I6J18_16385).
5. N-(5'-Phospho-D-1'-ribulosylformimino)-5-amino-1-(5''-phospho-D-ribosyl)-4-imidazolecarboxamide => D-erythro-1-(Imidazol-4-yl)glycerol 3-phosphate. N-(5'-Phospho-D-1'-ribulosylformimino)-5-amino-1-(5''-phospho-D-ribosyl)-4-imidazolecarboxamide + L-Glutamine <=> D-erythro-1-(Imidazol-4-yl)glycerol 3-phosphate + 1-(5'-Phosphoribosyl)-5-amino-4-imidazolecarboxamide + L-Glutamate (R04558, EC 4.3.2.10). Catalysed by imidazole glycerol-phosphate synthase subunit HisF: hisF (I6J18_16390); imidazole glycerol-phosphate synthase subunit HisH: hisH (I6J18_16380).
6. D-erythro-1-(Imidazol-4-yl)glycerol 3-phosphate => 3-(Imidazol-4-yl)-2-oxopropyl phosphate. D-erythro-1-(Imidazol-4-yl)glycerol 3-phosphate <=> 3-(Imidazol-4-yl)-2-oxopropyl phosphate + H2O (R03457, EC 4.2.1.19). Catalysed by imidazoleglycerol-phosphate dehydratase: hisB (I6J18_16375).
7. 3-(Imidazol-4-yl)-2-oxopropyl phosphate => L-Histidinol phosphate. L-Histidinol phosphate + 2-Oxoglutarate <=> 3-(Imidazol-4-yl)-2-oxopropyl phosphate + L-Glutamate (R03243, EC 2.6.1.9). Catalysed by histidinol-phosphate aminotransferase: I6J18_21675.
8. L-Histidinol phosphate => L-Histidinol. L-Histidinol phosphate + H2O <=> L-Histidinol + Orthophosphate (R03013, EC 3.1.3.15). Catalysed by histidinol-phosphatase (PHP family): I6J18_05380, hisJ (I6J18_18365).
9. L-Histidinol => L-Histidinal. L-Histidinol + NAD+ <=> L-Histidinal + NADH + H+ (R03012, EC 1.1.1.23). Catalysed by histidinol dehydrogenase: hisD (I6J18_16370).
10. L-Histidinal => L-Histidine. L-Histidinal + H2O + NAD+ <=> L-Histidine + NADH + H+ (R01163, EC 1.1.1.23). Catalysed by histidinol dehydrogenase: hisD.

Shikimate pathway, phosphoenolpyruvate + erythrose-4P => chorismate (module M00022, complete in this genome):
1. Phosphoenolpyruvate + D-Erythrose 4-phosphate => 2-Dehydro-3-deoxy-D-arabino-heptonate 7-phosphate. Phosphoenolpyruvate + D-Erythrose 4-phosphate + H2O <=> 2-Dehydro-3-deoxy-D-arabino-heptonate 7-phosphate + Orthophosphate (R01826, EC 2.5.1.54). Catalysed by 3-deoxy-7-phosphoheptulonate synthase / chorismate mutase: I6J18_18200.
2. 2-Dehydro-3-deoxy-D-arabino-heptonate 7-phosphate => 3-Dehydroquinate. 2-Dehydro-3-deoxy-D-arabino-heptonate 7-phosphate <=> 3-Dehydroquinate + Orthophosphate (R03083, EC 4.2.3.4). Catalysed by 3-dehydroquinate synthase: I6J18_21665.
3. 3-Dehydroquinate => 3-Dehydroshikimate. 3-Dehydroquinate <=> 3-Dehydroshikimate + H2O (R03084, EC 4.2.1.10). Catalysed by 3-dehydroquinate dehydratase II: aroQ (I6J18_20835).
4. 3-Dehydroshikimate => Shikimate. Shikimate + NADP+ <=> 3-Dehydroshikimate + NADPH + H+ (R02413, EC 1.1.1.25). Catalysed by shikimate dehydrogenase: aroE (I6J18_20210).
5. Shikimate => Shikimate 3-phosphate. ATP + Shikimate <=> ADP + Shikimate 3-phosphate (R02412, EC 2.7.1.71). Catalysed by shikimate kinase: I6J18_09210.
6. Shikimate 3-phosphate => 5-O-(1-Carboxyvinyl)-3-phosphoshikimate. Phosphoenolpyruvate + Shikimate 3-phosphate <=> Orthophosphate + 5-O-(1-Carboxyvinyl)-3-phosphoshikimate (R03460, EC 2.5.1.19). Catalysed by 3-phosphoshikimate 1-carboxyvinyltransferase: aroA (I6J18_21685).
7. 5-O-(1-Carboxyvinyl)-3-phosphoshikimate => Chorismate. 5-O-(1-Carboxyvinyl)-3-phosphoshikimate <=> Chorismate + Orthophosphate (R01714, EC 4.2.3.5). Catalysed by chorismate synthase: aroC (I6J18_21660).

Glycolysis, core module involving three-carbon compounds (module M00002, complete in this genome):
1. Glycerone phosphate <=> D-Glyceraldehyde 3-phosphate. D-Glyceraldehyde 3-phosphate <=> Glycerone phosphate (R01015, EC 5.3.1.1). Catalysed by triosephosphate isomerase (TIM): I6J18_16475.
2. D-Glyceraldehyde 3-phosphate <=> 3-Phospho-D-glyceroyl phosphate. D-Glyceraldehyde 3-phosphate + Orthophosphate + NAD+ <=> 3-Phospho-D-glyceroyl phosphate + NADH + H+ (R01061, EC 1.2.1.12, 1.2.1.59). Catalysed by glyceraldehyde 3-phosphate dehydrogenase (phosphorylating): gap (I6J18_16465); glyceraldehyde-3-phosphate dehydrogenase (NAD(P)+) (phosphorylating): I6J18_18640. Alternatively: D-Glyceraldehyde 3-phosphate + Orthophosphate + NADP+ <=> 3-Phospho-D-glyceroyl phosphate + NADPH + H+ (R01063, EC 1.2.1.59). Catalysed by glyceraldehyde-3-phosphate dehydrogenase (NAD(P)+) (phosphorylating): I6J18_18640.
3. 3-Phospho-D-glyceroyl phosphate <=> 3-Phospho-D-glycerate. ATP + 3-Phospho-D-glycerate <=> ADP + 3-Phospho-D-glyceroyl phosphate (R01512, EC 2.7.2.3). Catalysed by phosphoglycerate kinase: I6J18_16470.
4. 3-Phospho-D-glycerate <=> 2-Phospho-D-glycerate. 2-Phospho-D-glycerate <=> 3-Phospho-D-glycerate (R01518, EC 5.4.2.11, 5.4.2.12). Catalysed by 2,3-bisphosphoglycerate-dependent phosphoglycerate mutase: I6J18_02725, I6J18_04745, I6J18_13230; 2,3-bisphosphoglycerate-independent phosphoglycerate mutase: I6J18_16480; 2,3-bisphosphoglycerate-dependent phosphoglycerate mutase: I6J18_13370.
5. 2-Phospho-D-glycerate <=> Phosphoenolpyruvate. 2-Phospho-D-glycerate <=> Phosphoenolpyruvate + H2O (R00658, EC 4.2.1.11). Catalysed by enolase 1/2/3: eno (I6J18_16485).
6. Phosphoenolpyruvate => Pyruvate. ATP + Pyruvate <=> ADP + Phosphoenolpyruvate (R00200, EC 2.7.1.40). Catalysed by pyruvate kinase: pyk (I6J18_18550).

Tryptophan biosynthesis, chorismate => tryptophan (module M00023, complete in this genome):
1. Chorismate => Anthranilate. Chorismate + Ammonia <=> Anthranilate + Pyruvate + H2O (R00985, EC 4.1.3.27). Catalysed by anthranilate synthase component I: trpE (I6J18_07425); anthranilate synthase component II: I6J18_07420. Alternatively: Chorismate + L-Glutamine <=> Anthranilate + Pyruvate + L-Glutamate (R00986, EC 4.1.3.27). Catalysed by anthranilate synthase component I: trpE; anthranilate synthase component II: I6J18_07420.
2. Anthranilate => N-(5-Phospho-D-ribosyl)anthranilate. N-(5-Phospho-D-ribosyl)anthranilate + Diphosphate <=> Anthranilate + 5-Phospho-alpha-D-ribose 1-diphosphate (R01073, EC 2.4.2.18). Catalysed by anthranilate phosphoribosyltransferase: trpD (I6J18_07415).
3. N-(5-Phospho-D-ribosyl)anthranilate <=> 1-(2-Carboxyphenylamino)-1-deoxy-D-ribulose 5-phosphate (R03509, EC 5.3.1.24). Catalysed by phosphoribosylanthranilate isomerase: I6J18_07405.
4. 1-(2-Carboxyphenylamino)-1-deoxy-D-ribulose 5-phosphate => Indoleglycerol phosphate. 1-(2-Carboxyphenylamino)-1-deoxy-D-ribulose 5-phosphate <=> Indoleglycerol phosphate + CO2 + H2O (R03508, EC 4.1.1.48). Catalysed by indole-3-glycerol phosphate synthase: trpC (I6J18_07410).
5. Indoleglycerol phosphate => L-Tryptophan. L-Serine + Indoleglycerol phosphate <=> L-Tryptophan + D-Glyceraldehyde 3-phosphate + H2O (R02722, EC 4.2.1.20). Catalysed by tryptophan synthase alpha chain: I6J18_07395; tryptophan synthase beta chain: trpB (I6J18_04460), trpB (I6J18_07400).

Ornithine biosynthesis, glutamate => ornithine (module M00028, complete in this genome):
1. L-Glutamate => N-Acetyl-L-glutamate. Acetyl-CoA + L-Glutamate <=> CoA + N-Acetyl-L-glutamate (R00259, EC 2.3.1.1). Catalysed by glutamate N-acetyltransferase / amino-acid N-acetyltransferase: argJ (I6J18_09655).
2. N-Acetyl-L-glutamate => N-Acetyl-L-glutamate 5-phosphate. ATP + N-Acetyl-L-glutamate <=> ADP + N-Acetyl-L-glutamate 5-phosphate (R02649, EC 2.7.2.8). Catalysed by acetylglutamate kinase: argB (I6J18_09650).
3. N-Acetyl-L-glutamate 5-phosphate => N-Acetyl-L-glutamate 5-semialdehyde. N-Acetyl-L-glutamate 5-semialdehyde + Orthophosphate + NADP+ <=> N-Acetyl-L-glutamate 5-phosphate + NADPH + H+ (R03443, EC 1.2.1.38). Catalysed by N-acetyl-gamma-glutamyl-phosphate reductase: I6J18_09660.
4. N-Acetyl-L-glutamate 5-semialdehyde => N-Acetylornithine. N-Acetylornithine + 2-Oxoglutarate <=> N-Acetyl-L-glutamate 5-semialdehyde + L-Glutamate (R02283, EC 2.6.1.11). Catalysed by acetylornithine/N-succinyldiaminopimelate aminotransferase: I6J18_09645.
5. N-Acetylornithine => L-Ornithine. N-Acetylornithine + H2O <=> Acetate + L-Ornithine (R00669, EC 3.5.1.16). Catalysed by acetylornithine deacetylase: I6J18_22305. Alternatively: N-Acetylornithine + L-Glutamate <=> L-Ornithine + N-Acetyl-L-glutamate (R02282, EC 2.3.1.35). Catalysed by glutamate N-acetyltransferase / amino-acid N-acetyltransferase: argJ.

Threonine biosynthesis, aspartate => homoserine => threonine (module M00018, complete in this genome):
1. L-Aspartate => 4-Phospho-L-aspartate. Reaction R00480 (dapG, I6J18_11830, I6J18_18825), as in step 1 of module M00525.
2. 4-Phospho-L-aspartate => L-Aspartate 4-semialdehyde. Reaction R02291 (asd), as in step 2 of module M00525.
3. L-Aspartate 4-semialdehyde => L-Homoserine. L-Homoserine + NAD+ <=> L-Aspartate 4-semialdehyde + NADH + H+ (R01773, EC 1.1.1.3). Catalysed by homoserine dehydrogenase: I6J18_16995. Alternatively: L-Homoserine + NADP+ <=> L-Aspartate 4-semialdehyde + NADPH + H+ (R01775, EC 1.1.1.3). Catalysed by homoserine dehydrogenase: I6J18_16995.
4. L-Homoserine => O-Phospho-L-homoserine. ATP + L-Homoserine <=> ADP + O-Phospho-L-homoserine (R01771, EC 2.7.1.39). Catalysed by homoserine kinase: I6J18_17005.
5. O-Phospho-L-homoserine => L-Threonine. O-Phospho-L-homoserine + H2O <=> L-Threonine + Orthophosphate (R01466, EC 4.2.3.1). Catalysed by threonine synthase: I6J18_17000.

Cysteine biosynthesis, methionine => cysteine (module M00609, complete in this genome):
1. L-Methionine => S-Adenosyl-L-methionine. Orthophosphate + Diphosphate + S-Adenosyl-L-methionine <=> ATP + L-Methionine + H2O (R00177, EC 2.5.1.6). Catalysed by S-adenosylmethionine synthetase: I6J18_17945.
2. S-Adenosyl-L-methionine <=> S-Adenosyl-L-homocysteine (R10404, EC 2.1.1.-). Catalysed by putative AdoMet-dependent methyltransferase: I6J18_11840, I6J18_20120.
3. S-Adenosyl-L-homocysteine => S-Ribosyl-L-homocysteine. S-Adenosyl-L-homocysteine + H2O <=> S-Ribosyl-L-homocysteine + Adenine (R00194, EC 3.2.2.9). Catalysed by adenosylhomocysteine nucleosidase: mtnN (I6J18_20125).
4. S-Ribosyl-L-homocysteine => L-Homocysteine. S-Ribosyl-L-homocysteine <=> (S)-4,5-Dihydroxypentane-2,3-dione + L-Homocysteine (R01291, EC 4.4.1.21). Catalysed by S-ribosylhomocysteine lyase: I6J18_17845.
5. L-Homocysteine => L-Cystathionine. O-Acetyl-L-serine + L-Homocysteine <=> L-Cystathionine + Acetate (R10305, EC 2.5.1.134). Catalysed by cystathionine beta-synthase (O-acetyl-L-serine): I6J18_20130.
6. L-Cystathionine => L-Cysteine. L-Cystathionine + H2O <=> L-Cysteine + Ammonia + 2-Oxobutanoate (R01001, EC 4.4.1.1). Catalysed by cystathionine gamma-lyase / homocysteine desulfhydrase: I6J18_20135.

Pentose phosphate pathway, non-oxidative phase, fructose-6P => ribose-5P (module M00007, complete in this genome):
1. D-Fructose 6-phosphate + D-Glyceraldehyde 3-phosphate <=> D-Erythrose 4-phosphate + D-Xylulose 5-phosphate (R01067, EC 2.2.1.1). Catalysed by transketolase: I6J18_01740, I6J18_01745, tkt (I6J18_05815).
2. D-Erythrose 4-phosphate + D-Fructose 6-phosphate <=> Sedoheptulose 7-phosphate + D-Glyceraldehyde 3-phosphate. Sedoheptulose 7-phosphate + D-Glyceraldehyde 3-phosphate <=> D-Erythrose 4-phosphate + D-Fructose 6-phosphate (R08575, EC 2.2.1.2). Catalysed by transaldolase: fsa (I6J18_15500).
3. Sedoheptulose 7-phosphate + D-Glyceraldehyde 3-phosphate <=> D-Ribose 5-phosphate + D-Xylulose 5-phosphate (R01641, EC 2.2.1.1). Catalysed by transketolase: I6J18_01740, I6J18_01745, tkt.
4. D-Xylulose 5-phosphate <=> D-Ribulose 5-phosphate. D-Ribulose 5-phosphate <=> D-Xylulose 5-phosphate (R01529, EC 5.1.3.1). Catalysed by ribulose-phosphate 3-epimerase: I6J18_06930.
5. D-Ribulose 5-phosphate <=> D-Ribose 5-phosphate. D-Ribose 5-phosphate <=> D-Ribulose 5-phosphate (R01056, EC 5.3.1.6). Catalysed by ribose 5-phosphate isomerase B: rpiB (I6J18_15575).

Formaldehyde assimilation, ribulose monophosphate pathway (module M00345, complete in this genome):
1. D-Ribulose 5-phosphate + Formaldehyde <=> D-arabino-Hex-3-ulose 6-phosphate (R05338, EC 4.1.2.43). Catalysed by 3-hexulose-6-phosphate synthase: hxlA (I6J18_02975), hxlA (I6J18_08150).
2. D-arabino-Hex-3-ulose 6-phosphate <=> D-Fructose 6-phosphate (R05339, EC 5.3.1.27). Catalysed by 6-phospho-3-hexuloisomerase: hxlB (I6J18_08145).
3. D-Fructose 6-phosphate <=> D-Fructose 1,6-bisphosphate. ATP + D-Fructose 6-phosphate <=> ADP + D-Fructose 1,6-bisphosphate (R00756, EC 2.7.1.11). Catalysed by 6-phosphofructokinase 1: pfkA (I6J18_18545).
4. D-Fructose 1,6-bisphosphate <=> D-Glyceraldehyde 3-phosphate. D-Fructose 1,6-bisphosphate <=> Glycerone phosphate + D-Glyceraldehyde 3-phosphate (R01068, EC 4.1.2.13). Catalysed by fructose-bisphosphate aldolase, class II: I6J18_15495.

Serine biosynthesis, glycerate-3P => serine (module M00020, complete in this genome):
1. 3-Phospho-D-glycerate <=> 3-Phosphonooxypyruvate. 3-Phospho-D-glycerate + NAD+ <=> 3-Phosphonooxypyruvate + NADH + H+ (R01513, EC 1.1.1.95). Catalysed by D-3-phosphoglycerate dehydrogenase / 2-oxoglutarate reductase: I6J18_21470.
2. 3-Phosphonooxypyruvate <=> O-Phospho-L-serine. O-Phospho-L-serine + 2-Oxoglutarate <=> 3-Phosphonooxypyruvate + L-Glutamate (R04173, EC 2.6.1.52). Catalysed by phosphoserine aminotransferase: serC (I6J18_09995).
3. O-Phospho-L-serine => L-Serine. O-Phospho-L-serine + H2O <=> L-Serine + Orthophosphate (R00582, EC 3.1.3.3). Catalysed by phosphoserine phosphatase: I6J18_10670.

Citrate cycle, first carbon oxidation, oxaloacetate => 2-oxoglutarate (module M00010, complete in this genome):
1. Oxaloacetate + Acetyl-CoA => Citrate. Citrate + CoA <=> Acetyl-CoA + H2O + Oxaloacetate (R00351, EC 2.3.3.1, 2.3.3.5). Catalysed by citrate synthase: I6J18_00660, citZ (I6J18_18580).
2. Citrate => Isocitrate. Citrate <=> cis-Aconitate + H2O (R01325, EC 4.2.1.3). Catalysed by aconitate hydratase: acnA (I6J18_05680). Then: Isocitrate <=> cis-Aconitate + H2O (R01900, EC 4.2.1.3). Catalysed by aconitate hydratase: acnA. Alternatively: Citrate <=> Isocitrate (R01324, EC 4.2.1.3). Catalysed by aconitate hydratase: acnA.
3. Isocitrate => 2-Oxoglutarate. Isocitrate + NADP+ <=> Oxalosuccinate + NADPH + H+ (R01899, EC 1.1.1.42). Catalysed by isocitrate dehydrogenase: icd (I6J18_18585). Then: Oxalosuccinate <=> 2-Oxoglutarate + CO2 (R00268, EC 1.1.1.42). Catalysed by isocitrate dehydrogenase: icd. Alternatively: Isocitrate + NADP+ <=> 2-Oxoglutarate + CO2 + NADPH + H+ (R00267, EC 1.1.1.42). Catalysed by isocitrate dehydrogenase: icd.

Proline biosynthesis, glutamate => proline (module M00015, complete in this genome):
1. L-Glutamate => L-Glutamyl 5-phosphate. ATP + L-Glutamate <=> ADP + L-Glutamyl 5-phosphate (R00239, EC 2.7.2.11). Catalysed by glutamate 5-kinase: I6J18_22050.
2. L-Glutamyl 5-phosphate => L-Glutamate 5-semialdehyde. L-Glutamate 5-semialdehyde + Orthophosphate + NADP+ <=> L-Glutamyl 5-phosphate + NADPH + H+ (R03313, EC 1.2.1.41). Catalysed by glutamate-5-semialdehyde dehydrogenase: I6J18_22055.
3. L-Glutamate 5-semialdehyde => (S)-1-Pyrroline-5-carboxylate. L-Glutamate 5-semialdehyde <=> (S)-1-Pyrroline-5-carboxylate + H2O (R03314). Non-enzymatic.
4. (S)-1-Pyrroline-5-carboxylate => L-Proline. L-Proline + NADP+ <=> (S)-1-Pyrroline-5-carboxylate + NADPH + H+ (R01251, EC 1.5.1.2). Catalysed by pyrroline-5-carboxylate reductase: proC (I6J18_10545), proC (I6J18_21160).

Arginine biosynthesis, ornithine => arginine (module M00844, complete in this genome):
1. Carbamoyl phosphate + L-Ornithine => L-Citrulline. Carbamoyl phosphate + L-Ornithine <=> Orthophosphate + L-Citrulline (R01398, EC 2.1.3.3). Catalysed by ornithine carbamoyltransferase: argF (I6J18_09630).
2. L-Citrulline + L-Aspartate => N-(L-Arginino)succinate. ATP + L-Citrulline + L-Aspartate <=> AMP + Diphosphate + N-(L-Arginino)succinate (R01954, EC 6.3.4.5). Catalysed by argininosuccinate synthase: I6J18_18465.
3. N-(L-Arginino)succinate => L-Arginine + Fumarate. N-(L-Arginino)succinate <=> Fumarate + L-Arginine (R01086, EC 4.3.2.1). Catalysed by argininosuccinate lyase: argH (I6J18_18470), argH (I6J18_19825).

Cysteine biosynthesis, serine => cysteine (module M00021, complete in this genome):
1. L-Serine => O-Acetyl-L-serine. L-Serine + Acetyl-CoA <=> O-Acetyl-L-serine + CoA (R00586, EC 2.3.1.30). Catalysed by serine O-acetyltransferase: cysE (I6J18_13910).
2. O-Acetyl-L-serine + Hydrogen sulfide => L-Cysteine. O-Acetyl-L-serine + Hydrogen sulfide <=> L-Cysteine + Acetate (R00897, EC 2.5.1.47). Catalysed by cysteine synthase: cysK (I6J18_14065).

Lysine biosynthesis, succinyl-DAP pathway, aspartate => lysine (module M00016, partly present):
1. L-Aspartate => 4-Phospho-L-aspartate. Reaction R00480 (dapG, I6J18_11830, I6J18_18825), as in step 1 of module M00525.
2. 4-Phospho-L-aspartate => L-Aspartate 4-semialdehyde. Reaction R02291 (asd), as in step 2 of module M00525.
3. L-Aspartate 4-semialdehyde => (2S,4S)-4-Hydroxy-2,3,4,5-tetrahydrodipicolinate. Reaction R10147 (dapA), as in step 3 of module M00525.
4. (2S,4S)-4-Hydroxy-2,3,4,5-tetrahydrodipicolinate => 2,3,4,5-Tetrahydrodipicolinate. Reaction R04198 (I6J18_21745), as in step 4 of module M00525. Alternatively: Reaction R04199 (I6J18_21745), as in step 4 of module M00525.
5. 2,3,4,5-Tetrahydrodipicolinate => N-Succinyl-2-L-amino-6-oxoheptanedioate. Reaction R04365. No gene is listed for this step.
6. N-Succinyl-2-L-amino-6-oxoheptanedioate => N-Succinyl-LL-2,6-diaminoheptanedioate. N-Succinyl-LL-2,6-diaminoheptanedioate + 2-Oxoglutarate <=> N-Succinyl-2-L-amino-6-oxoheptanedioate + L-Glutamate (R04475, EC 2.6.1.17). Catalysed by acetylornithine/N-succinyldiaminopimelate aminotransferase: I6J18_09645.
7. N-Succinyl-LL-2,6-diaminoheptanedioate => LL-2,6-Diaminoheptanedioate. N-Succinyl-LL-2,6-diaminoheptanedioate + H2O <=> Succinate + LL-2,6-Diaminoheptanedioate (R02734, EC 3.5.1.18). Catalysed by succinyl-diaminopimelate desuccinylase: I6J18_11600, pepV (I6J18_18065).
8. LL-2,6-Diaminoheptanedioate => meso-2,6-Diaminoheptanedioate. Reaction R02735 (I6J18_22520), as in step 8 of module M00525.
9. meso-2,6-Diaminoheptanedioate => L-Lysine. Reaction R00451 (lysA), as in step 9 of module M00525.

Methionine biosynthesis, aspartate => homoserine => methionine (module M00017, partly present):
1. L-Aspartate => 4-Phospho-L-aspartate. Reaction R00480 (dapG, I6J18_11830, I6J18_18825), as in step 1 of module M00525.
2. 4-Phospho-L-aspartate => L-Aspartate 4-semialdehyde. Reaction R02291 (asd), as in step 2 of module M00525.
3. L-Aspartate 4-semialdehyde => L-Homoserine. Reaction R01773 (I6J18_16995), as in step 3 of module M00018. Alternatively: Reaction R01775 (I6J18_16995), as in step 3 of module M00018.
4. L-Homoserine => O-Succinyl-L-homoserine. Succinyl-CoA + L-Homoserine <=> CoA + O-Succinyl-L-homoserine (R01777, EC 2.3.1.46). Catalysed by homoserine O-succinyltransferase/O-acetyltransferase: metA (I6J18_22105).
5. O-Succinyl-L-homoserine => L-Cystathionine. Reaction R03260. No gene is listed for this step.
6. From the product of step 3: L-Homoserine => O-Phospho-L-homoserine. Reaction R01771 (I6J18_17005), as in step 4 of module M00018.
7. O-Phospho-L-homoserine => L-Cystathionine. Reaction R13363. No gene is listed for this step.
8. L-Cystathionine => L-Homocysteine. L-Cystathionine + H2O <=> L-Homocysteine + Ammonia + Pyruvate (R01286, EC 4.4.1.13). Catalysed by cysteine-S-conjugate beta-lyase: metC (I6J18_10175); cysteine-S-conjugate beta-lyase: I6J18_17180.
9. L-Homocysteine => L-Methionine. 5-Methyltetrahydrofolate + L-Homocysteine <=> Tetrahydrofolate + L-Methionine (R00946, EC 2.1.1.13). Catalysed by 5-methyltetrahydrofolate--homocysteine methyltransferase: metH (I6J18_22600); methionine synthase / methylenetetrahydrofolate reductase (NADH): I6J18_22595. Alternatively: 5-Methyltetrahydropteroyltri-L-glutamate + L-Homocysteine <=> Tetrahydropteroyltri-L-glutamate + L-Methionine (R04405, EC 2.1.1.14). Catalysed by 5-methyltetrahydropteroyltriglutamate--homocysteine methyltransferase: metE (I6J18_10810).

Phenylalanine biosynthesis, chorismate => phenylpyruvate => phenylalanine (module M00024, partly present):
1. Chorismate <=> Prephenate (R01715, EC 5.4.99.5). Catalysed by chorismate mutase: aroH (I6J18_21670); chorismate mutase: I6J18_19240; 3-deoxy-7-phosphoheptulonate synthase / chorismate mutase: I6J18_18200.
2. Prephenate => Phenylpyruvate. Prephenate <=> Phenylpyruvate + H2O + CO2 (R01373, EC 4.2.1.51). Catalysed by prephenate dehydratase: pheA (I6J18_19245).
3. Phenylpyruvate => L-Phenylalanine. L-Phenylalanine + 2-Oxoglutarate <=> Phenylpyruvate + L-Glutamate (R00694, EC 2.6.1.1, 2.6.1.9). Catalysed by aspartate aminotransferase: I6J18_21805; histidinol-phosphate aminotransferase: I6J18_21675.

Tyrosine biosynthesis, chorismate => HPP => tyrosine (module M00025, partly present):
1. Chorismate => Prephenate. Reaction R01715 (aroH, I6J18_19240, I6J18_18200), as in step 1 of module M00024.
2. Prephenate => 3-(4-Hydroxyphenyl)pyruvate. Prephenate + NAD+ <=> 3-(4-Hydroxyphenyl)pyruvate + CO2 + NADH + H+ (R01728, EC 1.3.1.12). Catalysed by prephenate dehydrogenase: I6J18_21680.
3. 3-(4-Hydroxyphenyl)pyruvate => L-Tyrosine. L-Tyrosine + 2-Oxoglutarate <=> 3-(4-Hydroxyphenyl)pyruvate + L-Glutamate (R00734, EC 2.6.1.1, 2.6.1.9). Catalysed by aspartate aminotransferase: I6J18_21805; histidinol-phosphate aminotransferase: I6J18_21675.

Isoleucine biosynthesis, pyruvate => 2-oxobutanoate (module M00535, partly present):
1. Pyruvate => (R)-2-Methylmalate. Reaction R07399. No gene is listed for this step.
2. (R)-2-Methylmalate => 2-Methylmaleate. (R)-2-Methylmalate <=> 2-Methylmaleate + H2O (R03896, EC 4.2.1.35). Catalysed by 3-isopropylmalate/(R)-2-methylmalate dehydratase large subunit: leuC (I6J18_18975); 3-isopropylmalate/(R)-2-methylmalate dehydratase small subunit: leuD (I6J18_18980).
3. 2-Methylmaleate => D-erythro-3-Methylmalate. 2-Methylmaleate + H2O <=> D-erythro-3-Methylmalate (R03898, EC 4.2.1.35). Catalysed by 3-isopropylmalate/(R)-2-methylmalate dehydratase large subunit: leuC; 3-isopropylmalate/(R)-2-methylmalate dehydratase small subunit: leuD.
4. D-erythro-3-Methylmalate => 2-Oxobutanoate. 2-Oxobutanoate + CO2 + NADH + H+ <=> D-erythro-3-Methylmalate + NAD+ (R00994, EC 1.1.1.85). Catalysed by 3-isopropylmalate dehydrogenase: leuB (I6J18_18970).

Further reactions:
- N-Acetyl-L-citrulline => L-Citrulline. N-Acetyl-L-citrulline + H2O <=> Acetate + L-Citrulline (R09107, EC 3.5.1.16). Catalysed by acetylornithine deacetylase: I6J18_22305.
- L-Threonine => 2-Oxobutanoate. L-Threonine <=> 2-Oxobutanoate + Ammonia (R00996, EC 4.3.1.19). Catalysed by threonine dehydratase: ilvA (I6J18_22200).
- L-Arginine => L-Ornithine + Urea. L-Arginine + H2O <=> L-Ornithine + Urea (R00551, EC 3.5.3.1). Catalysed by arginase: rocF (I6J18_13470).
- L-Arogenate => L-Phenylalanine. L-Arogenate <=> L-Phenylalanine + H2O + CO2 (R00691, EC 4.2.1.51). Catalysed by prephenate dehydratase: pheA.
- D-Ribose 5-phosphate => 5-Phospho-alpha-D-ribose 1-diphosphate. ATP + D-Ribose 5-phosphate <=> AMP + 5-Phospho-alpha-D-ribose 1-diphosphate (R01049, EC 2.7.6.1). Catalysed by ribose-phosphate pyrophosphokinase: I6J18_14185.
- Pyruvate => Oxaloacetate. ATP + Pyruvate + HCO3- <=> ADP + Orthophosphate + Oxaloacetate (R00344, EC 6.4.1.1). Catalysed by pyruvate carboxylase: pyc (I6J18_07325).
- 3-Methyl-2-oxobutanoic acid => alpha-Isopropylmalate. alpha-Isopropylmalate + CoA <=> Acetyl-CoA + 3-Methyl-2-oxobutanoic acid + H2O (R01213, EC 2.3.3.13). Catalysed by 2-isopropylmalate synthase: I6J18_18965.
- alpha-Isopropylmalate => (2R,3S)-3-Isopropylmalate. (2R,3S)-3-Isopropylmalate <=> alpha-Isopropylmalate (R10170, EC 4.2.1.33). Catalysed by 3-isopropylmalate/(R)-2-methylmalate dehydratase large subunit: leuC; 3-isopropylmalate/(R)-2-methylmalate dehydratase small subunit: leuD.
- (2R,3S)-3-Isopropylmalate => 4-Methyl-2-oxopentanoate. (2R,3S)-3-Isopropylmalate + NAD+ <=> 4-Methyl-2-oxopentanoate + CO2 + NADH + H+ (R10052, EC 1.1.1.85). Catalysed by 3-isopropylmalate dehydrogenase: leuB.
- L-Aspartate <=> Oxaloacetate. L-Aspartate + 2-Oxoglutarate <=> Oxaloacetate + L-Glutamate (R00355, EC 2.6.1.1). Catalysed by aspartate aminotransferase: I6J18_21805.
- L-Aspartate => L-Asparagine. ATP + L-Aspartate + L-Glutamine + H2O <=> AMP + Diphosphate + L-Asparagine + L-Glutamate (R00578, EC 6.3.5.4). Catalysed by asparagine synthase (glutamine-hydrolysing): I6J18_02135, asnB (I6J18_09755).
- L-Glutamate => L-Glutamine. ATP + L-Glutamate + Ammonia <=> ADP + Orthophosphate + L-Glutamine (R00253, EC 6.3.1.2). Catalysed by glutamine synthetase: glnA (I6J18_06010).
- L-Glutamine => L-Glutamate. 2 L-Glutamate + NADP+ <=> L-Glutamine + 2-Oxoglutarate + NADPH + H+ (R00114, EC 1.4.1.13). Catalysed by glutamate synthase (NADPH) large chain: gltB (I6J18_03315), I6J18_10830; glutamate synthase (NADPH) small chain: gltD (I6J18_03320).
- Glycine <=> L-Serine. 5,10-Methylenetetrahydrofolate + Glycine + H2O <=> Tetrahydrofolate + L-Serine (R00945, EC 2.1.2.1). Catalysed by glycine hydroxymethyltransferase: I6J18_15585.
- L-Serine => Pyruvate. L-Serine <=> Pyruvate + Ammonia (R00220, EC 4.3.1.17, 4.3.1.19). Catalysed by L-serine dehydratase: sdaAA (I6J18_06890), sdaAB (I6J18_06895); threonine dehydratase: ilvA.
- (S)-1-Pyrroline-5-carboxylate => L-Proline. L-Proline + NAD+ <=> (S)-1-Pyrroline-5-carboxylate + NADH + H+ (R01248, EC 1.5.1.2). Catalysed by pyrroline-5-carboxylate reductase: proC.
- O-Phospho-L-serine => L-Cysteine. O-Phospho-L-serine + Hydrogen sulfide <=> L-Cysteine + Orthophosphate (R07274, EC 2.5.1.47). Catalysed by cysteine synthase: cysK.
- L-Histidinol => L-Histidine. L-Histidinol + 2 NAD+ + H2O <=> L-Histidine + 2 NADH + 2 H+ (R01158, EC 1.1.1.23). Catalysed by histidinol dehydrogenase: hisD.
- L-Leucine <=> 4-Methyl-2-oxopentanoate. L-Leucine + 2-Oxoglutarate <=> 4-Methyl-2-oxopentanoate + L-Glutamate (R01090, EC 2.6.1.42). Catalysed by branched-chain amino acid aminotransferase: I6J18_03805.

Modules complete in this genome:
- Valine/isoleucine biosynthesis, pyruvate => valine / 2-oxobutanoate => isoleucine (M00019)
- Serine biosynthesis, glycerate-3P => serine (M00020)
- Cysteine biosynthesis, serine => cysteine (M00021)
- Shikimate pathway, phosphoenolpyruvate + erythrose-4P => chorismate (M00022)
- Tryptophan biosynthesis, chorismate => tryptophan (M00023)
- Histidine biosynthesis, PRPP => histidine (M00026)
- Ornithine biosynthesis, glutamate => ornithine (M00028)
- Formaldehyde assimilation, ribulose monophosphate pathway (M00345)
- Citrate cycle, first carbon oxidation, oxaloacetate => 2-oxoglutarate (M00010)
- Glycolysis, core module involving three-carbon compounds (M00002)
- PRPP biosynthesis, ribose-5P => PRPP (M00005)
- Lysine biosynthesis, acetyl-DAP pathway, aspartate => lysine (M00525)
- Pentose phosphate pathway, non-oxidative phase, fructose-6P => ribose-5P (M00007)
- Proline biosynthesis, glutamate => proline (M00015)
- Threonine biosynthesis, aspartate => homoserine => threonine (M00018)
- Isoleucine biosynthesis, threonine => 2-oxobutanoate => isoleucine (M00570)
- Leucine biosynthesis, 2-oxoisovalerate => 2-oxoisocaproate (M00432)
- Cysteine biosynthesis, methionine => cysteine (M00609)
- Arginine biosynthesis, ornithine => arginine (M00844)
